Cysteine and methionine metabolism - Haemophilus influenzae KR494 (serotype f)
KEGG pathway hik00270
Organism: Haemophilus influenzae KR494 (serotype f) (Prokaryotes > Bacteria > other Gammaproteobacteria > Haemophilus)
Derived from the reference map by orthology, which does not show that the pathway is active here.
Class: Metabolism > Amino acid metabolism

## Methionine biosynthesis, aspartate => homoserine => methionine (module M00017, complete in this genome)
1) L-Aspartate => 4-Phospho-L-aspartate. ATP + L-Aspartate <=> ADP + 4-Phospho-L-aspartate (R00480, EC 2.7.2.4). Catalysed by aspartate kinase: lysC (HifGL_001303); bifunctional aspartokinase / homoserine dehydrogenase 1: thrA (HifGL_000853).
2) 4-Phospho-L-aspartate => L-Aspartate 4-semialdehyde. L-Aspartate 4-semialdehyde + Orthophosphate + NADP+ <=> 4-Phospho-L-aspartate + NADPH + H+ (R02291, EC 1.2.1.11). Catalysed by aspartate-semialdehyde dehydrogenase: asd (HifGL_000272).
3) L-Aspartate 4-semialdehyde <=> L-Homoserine. L-Homoserine + NAD+ <=> L-Aspartate 4-semialdehyde + NADH + H+ (R01773, EC 1.1.1.3). Catalysed by bifunctional aspartokinase / homoserine dehydrogenase 1: thrA. Alternatively: L-Homoserine + NADP+ <=> L-Aspartate 4-semialdehyde + NADPH + H+ (R01775, EC 1.1.1.3). Catalysed by bifunctional aspartokinase / homoserine dehydrogenase 1: thrA.
4) L-Homoserine <=> O-Succinyl-L-homoserine. Succinyl-CoA + L-Homoserine <=> CoA + O-Succinyl-L-homoserine (R01777, EC 2.3.1.46). Catalysed by homoserine O-acetyltransferase/O-succinyltransferase: metX (HifGL_000968).
5) O-Succinyl-L-homoserine => L-Cystathionine. O-Succinyl-L-homoserine + L-Cysteine <=> L-Cystathionine + Succinate (R03260, EC 2.5.1.48). Catalysed by cystathionine gamma-synthase: metB (HifGL_000856).
6) From the product of step 3: L-Homoserine => O-Phospho-L-homoserine. ATP + L-Homoserine <=> ADP + O-Phospho-L-homoserine (R01771, EC 2.7.1.39). Catalysed by homoserine kinase: thrB (HifGL_000854).
7) O-Phospho-L-homoserine => L-Cystathionine. Reaction R13363. No gene is listed for this step.
8) L-Cystathionine => L-Homocysteine. L-Cystathionine + H2O <=> L-Homocysteine + Ammonia + Pyruvate (R01286, EC 4.4.1.13). Catalysed by cysteine-S-conjugate beta-lyase: metC (HifGL_001673); cysteine-S-conjugate beta-lyase: patB (HifGL_000772).
9) L-Homocysteine => L-Methionine. 5-Methyltetrahydropteroyltri-L-glutamate + L-Homocysteine <=> Tetrahydropteroyltri-L-glutamate + L-Methionine (R04405, EC 2.1.1.14). Catalysed by 5-methyltetrahydropteroyltriglutamate--homocysteine methyltransferase: metE (HifGL_001380).

## Cysteine biosynthesis, serine => cysteine (module M00021, complete in this genome)
1) L-Serine <=> O-Acetyl-L-serine. L-Serine + Acetyl-CoA <=> O-Acetyl-L-serine + CoA (R00586, EC 2.3.1.30). Catalysed by serine O-acetyltransferase: cysE (HifGL_001610).
2) O-Acetyl-L-serine + Hydrogen sulfide => L-Cysteine. O-Acetyl-L-serine + Hydrogen sulfide <=> L-Cysteine + Acetate (R00897, EC 2.5.1.47). Catalysed by cysteine synthase: cysK (HifGL_000766).

## Cysteine biosynthesis, methionine => cysteine (module M00609, partly present)
1) L-Methionine => S-Adenosyl-L-methionine. Orthophosphate + Diphosphate + S-Adenosyl-L-methionine <=> ATP + L-Methionine + H2O (R00177, EC 2.5.1.6). Catalysed by S-adenosylmethionine synthetase: metK (HifGL_001428).
2) S-Adenosyl-L-methionine => S-Adenosyl-L-homocysteine. Reaction R10404. No gene is listed for this step.
3) S-Adenosyl-L-homocysteine => S-Ribosyl-L-homocysteine. S-Adenosyl-L-homocysteine + H2O <=> S-Ribosyl-L-homocysteine + Adenine (R00194, EC 3.2.2.9). Catalysed by adenosylhomocysteine nucleosidase: mtnN (HifGL_000919).
4) S-Ribosyl-L-homocysteine => L-Homocysteine. S-Ribosyl-L-homocysteine <=> (S)-4,5-Dihydroxypentane-2,3-dione + L-Homocysteine (R01291, EC 4.4.1.21). Catalysed by S-ribosylhomocysteine lyase: luxS (HifGL_000153).
5) L-Homocysteine => L-Cystathionine. Reaction R10305. No gene is listed for this step.
6) L-Cystathionine <=> L-Cysteine. Reaction R01001. No gene is listed for this step.

## Further reactions
* 5'-Methylthioadenosine => 5-Methylthio-D-ribose. 5'-Methylthioadenosine + H2O <=> Adenine + 5-Methylthio-D-ribose (R01401, EC 3.2.2.9). Catalysed by adenosylhomocysteine nucleosidase: mtnN.
* 5'-Methylthioadenosine => S-Methyl-5-thio-D-ribose 1-phosphate. 5'-Methylthioadenosine + Orthophosphate <=> Adenine + S-Methyl-5-thio-D-ribose 1-phosphate (R01402, EC 2.4.2.28). Catalysed by purine-nucleoside/S-methyl-5'-thioadenosine phosphorylase / adenosine deaminase: HifGL_000797.
* L-Homoserine => O-Acetyl-L-homoserine. Acetyl-CoA + L-Homoserine <=> CoA + O-Acetyl-L-homoserine (R01776, EC 2.3.1.31). Catalysed by homoserine O-acetyltransferase/O-succinyltransferase: metX.
* O-Acetyl-L-homoserine => L-Homocysteine. O-Acetyl-L-homoserine + Thiosulfate + Thioredoxin + H+ <=> L-Homocysteine + Sulfite + Thioredoxin disulfide + Acetate (R02026). Catalysed by cystathionine gamma-synthase: metB.
* O-Acetyl-L-homoserine => L-Cystathionine. O-Acetyl-L-homoserine + L-Cysteine <=> L-Cystathionine + Acetate (R03217, EC 2.5.1.48). Catalysed by cystathionine gamma-synthase: metB.
* O-Succinyl-L-homoserine => 2-Oxobutanoate. O-Succinyl-L-homoserine + H2O <=> 2-Oxobutanoate + Succinate + Ammonia (R00999, EC 2.5.1.48). Catalysed by cystathionine gamma-synthase: metB.
* 2-Oxobutanoate <=> (S)-2-Aminobutanoate. (S)-2-Aminobutanoate + 2-Oxoglutarate <=> 2-Oxobutanoate + L-Glutamate (R10991, EC 2.6.1.42). Catalysed by branched-chain amino acid aminotransferase: ilvE (HifGL_000895).
* O-Succinyl-L-homoserine => L-Homocysteine. O-Succinyl-L-homoserine + Hydrogen sulfide <=> L-Homocysteine + Succinate (R01288, EC 2.5.1.48). Catalysed by cystathionine gamma-synthase: metB.
* L-Cysteine <=> Pyruvate. L-Cysteine + H2O <=> Hydrogen sulfide + Pyruvate + Ammonia (R00782, EC 4.4.1.13). Catalysed by cysteine-S-conjugate beta-lyase: metC; cysteine-S-conjugate beta-lyase: patB.
* 3-Sulfino-L-alanine => 3-Sulfinylpyruvate. 3-Sulfino-L-alanine + 2-Oxoglutarate <=> 3-Sulfinylpyruvate + L-Glutamate (R02619, EC 2.6.1.1). Catalysed by aspartate aminotransferase: aspC (HifGL_001288).
* L-Cysteine <=> Mercaptopyruvate. L-Cysteine + 2-Oxoglutarate <=> Mercaptopyruvate + Glutamate (R00896, EC 2.6.1.1). Catalysed by aspartate aminotransferase: aspC.
* L-Cysteate <=> 3-Sulfopyruvate. L-Cysteate + 2-Oxoglutarate <=> 3-Sulfopyruvate + L-Glutamate (R02433, EC 2.6.1.1). Catalysed by aspartate aminotransferase: aspC.
* L-Cystine => Thiocysteine. L-Cystine + H2O <=> Pyruvate + Ammonia + Thiocysteine (R02408, EC 4.4.1.13). Catalysed by cysteine-S-conjugate beta-lyase: metC; cysteine-S-conjugate beta-lyase: patB.
* L-Serine => Dehydroalanine. L-Serine <=> Dehydroalanine + H2O (R00590, EC 4.3.1.17). Catalysed by L-serine dehydratase: sdaA (HifGL_001784).
* O-Phospho-L-serine <=> 3-Phosphonooxypyruvate. O-Phospho-L-serine + 2-Oxoglutarate <=> 3-Phosphonooxypyruvate + L-Glutamate (R04173, EC 2.6.1.52). Catalysed by phosphoserine aminotransferase: serC (HifGL_001458).
* 3-Phosphonooxypyruvate <=> 3-Phospho-D-glycerate. 3-Phospho-D-glycerate + NAD+ <=> 3-Phosphonooxypyruvate + NADH + H+ (R01513, EC 1.1.1.95). Catalysed by D-3-phosphoglycerate dehydrogenase / 2-oxoglutarate reductase: serA (HifGL_000136).
* O-Phospho-L-serine => L-Cysteine. O-Phospho-L-serine + Hydrogen sulfide <=> L-Cysteine + Orthophosphate (R07274, EC 2.5.1.47). Catalysed by cysteine synthase: cysK.
* (2R)-3-Sulfolactate <=> 3-Sulfopyruvate. (2R)-3-Sulfolactate + NAD+ <=> 3-Sulfopyruvate + NADH + H+ (R07136, EC 1.1.1.37). Catalysed by malate dehydrogenase: mdh (HifGL_000913).

## Modules complete in this genome
* Cysteine biosynthesis, serine => cysteine (M00021)
* Methionine biosynthesis, aspartate => homoserine => methionine (M00017)
